Phenylalanine metabolism in Saccharomyces cerevisiae S288C
Subsystem of Model Exported from COBRA Toolbox (hongzhonglu/yeast_GEM_multi_omics_analysis), a genome-scale metabolic model of Saccharomyces cerevisiae S288C. It holds 5 reactions and 8 genes.

- H+ + keto-phenylpyruvate -> CO2 + phenylacetaldehyde in the cytoplasm. phenylpyruvate decarboxylase, encoded by ARO10 [YDR380W]. MetaNetX ID curated (PR #220)
- H+ + NADH + phenylacetaldehyde -> 2-phenylethanol + NAD in the cytoplasm. aldehyde dehydrogenase (2-phenylethanol, NAD), encoded by ADH5 [YBR145W] or SFA1 [YDL168W] or ADH1 [YOL086C].
- H+ + NADPH + phenylacetaldehyde -> 2-phenylethanol + NADP(+) in the cytoplasm. aldehyde dehydrogenase (2-phenylethanol, NADP), encoded by ADH7 [YCR105W] or ADH6 [YMR318C].
- H2O + NAD + phenylacetaldehyde -> 2 H+ + NADH + phenylacetic acid in the cytoplasm. aldehyde dehydrogenase (phenylacetaldehyde, NAD), encoded by ALD3 [YMR169C] or ALD2 [YMR170C].
- H+ + phenylacetic acid -> 4-hydroxyphenyl acetate in the cytoplasm. R06790, no gene assigned. metabolites observed in metabolomics data (PR #156) | MetaNetX ID curated (PR #220)

Genes: ADH5, SFA1, ADH1, ADH7, ADH6, ALD3, ALD2, ARO10